Cofactor and Prosthetic Group Biosynthesis in an organism or community that the file does not name
Subsystem of GCF_903181455.1 (pascalaldo/bigg_models_data), a genome-scale metabolic model of an organism or community that the file does not name. It holds 84 reactions and 78 genes.
The model file names no subsystems; reactions are grouped by the subsystem or pathway that their identifiers have in BiGG, VMH, KEGG or MetaCyc, so a group may be only a fragment of its pathway.

1. 4-amino-4-deoxychorismate synthase (ADCS), EC 2.6.1.85
   Chorismate + L-Glutamine => 4-amino-4-deoxychorismate + L-Glutamate  (cytosol)
   Genes: CLOINNGCF_903181455_02940

2. 4-aminobenzoate synthase (ADCL), EC 4.1.3.38
   4-amino-4-deoxychorismate => 4-Aminobenzoate + H+ + Pyruvate  (cytosol)
   Genes: CLOINNGCF_903181455_11620

3. 1-deoxy-D-xylulose 5-phosphate synthase (DXPS), EC 2.2.1.7
   Glyceraldehyde 3-phosphate + H+ + Pyruvate => CO2 + 1-deoxy-D-xylulose 5-phosphate  (cytosol)
   Genes: CLOINNGCF_903181455_12500

4. 1-deoxy-D-xylulose reductoisomerase (DXPRIi), EC 1.1.1.267
   1-deoxy-D-xylulose 5-phosphate + H+ + NADPH => 2-C-methyl-D-erythritol 4-phosphate + NADP+  (cytosol)
   Genes: CLOINNGCF_903181455_12965

5. 2-C-methyl-D-erythritol 4-phosphate cytidylyltransferase (MEPCT), EC 2.7.7.60
   2-C-methyl-D-erythritol 4-phosphate + CTP + H+ => 4-(cytidine 5'-diphospho)-2-C-methyl-D-erythritol + Diphosphate  (cytosol)
   Genes: CLOINNGCF_903181455_04505

6. 4-(cytidine 5'-diphospho)-2-C-methyl-D-erythritol kinase (CDPMEK), EC 2.7.1.148
   4-(cytidine 5'-diphospho)-2-C-methyl-D-erythritol + ATP => 2-phospho-4-(cytidine 5'-diphospho)-2-C-methyl-D-erythritol + ADP + H+  (cytosol)
   Genes: CLOINNGCF_903181455_06495

7. 2-C-methyl-D-erythritol 2,4-cyclodiphosphate synthase (MECDPS), EC 4.6.1.12
   2-phospho-4-(cytidine 5'-diphospho)-2-C-methyl-D-erythritol => 2-C-methyl-D-erythritol 2,4-cyclodiphosphate + CMP  (cytosol)
   Genes: CLOINNGCF_903181455_07675

8. 2C-methyl-D-erythritol 2,4 cyclodiphosphate dehydratase (MECDPDH2)
   2-C-methyl-D-erythritol 2,4-cyclodiphosphate + NADH => 1-hydroxy-2-methyl-2-(E)-butenyl 4-diphosphate + H2O + NAD+  (cytosol)
   Genes: CLOINNGCF_903181455_12275

9. 1-hydroxy-2-methyl-2-(E)-butenyl 4-diphosphate reductase (dmpp) (DMPPS), EC 1.17.1.2
   1-hydroxy-2-methyl-2-(E)-butenyl 4-diphosphate + H+ + NADH => Dimethylallyl diphosphate + H2O + NAD+  (cytosol)
   Genes: CLOINNGCF_903181455_12255 or CLOINNGCF_903181455_12885

10. Dimethylallyltranstransferase (DMATT), EC 2.5.1.1
   Dimethylallyl diphosphate + Isopentenyl diphosphate => Geranyl diphosphate + Diphosphate  (cytosol)
   Genes: CLOINNGCF_903181455_12505

11. Geranyltranstransferase (GRTT), EC 2.5.1.10
   Geranyl diphosphate + Isopentenyl diphosphate => Farnesyl diphosphate + Diphosphate  (cytosol)
   Genes: CLOINNGCF_903181455_12505

12. Octaprenyl pyrophosphate synthase (OCTDPS), EC 2.5.1.90
   Farnesyl diphosphate + 5 Isopentenyl diphosphate => All-trans-Octaprenyl diphosphate + 5 Diphosphate  (cytosol)

13. 1,4-dihydroxy-2-naphthoate octaprenyltransferase (DHNAOT)
   1,4-Dihydroxy-2-naphthoate + All-trans-Octaprenyl diphosphate => 2-Demethylmenaquinone 8 + CO2 + H+ + Diphosphate  (cytosol)

14. Undecaprenyl diphosphate synthase (UDCPDPS), EC 2.5.1.31
   Farnesyl diphosphate + 8 Isopentenyl diphosphate + H+ => 8 Diphosphate + Undecaprenyl diphosphate  (cytosol)
   Genes: CLOINNGCF_903181455_12975

15. Isopentenyl-diphosphate D-isomerase (IPDDI), EC 5.3.3.2
   Isopentenyl diphosphate <=> Dimethylallyl diphosphate  (cytosol)
   Genes: CLOINNGCF_903181455_12250

16. 1-hydroxy-2-methyl-2-(E)-butenyl 4-diphosphate reductase (ipdp) (IPDPS), EC 1.17.1.2
   1-hydroxy-2-methyl-2-(E)-butenyl 4-diphosphate + H+ + NADH => H2O + Isopentenyl diphosphate + NAD+  (cytosol)
   Genes: CLOINNGCF_903181455_12255 or CLOINNGCF_903181455_12885

17. Thiazole phosphate synthesis (THZPSN)
   ATP + L-Cysteine + 1-deoxy-D-xylulose 5-phosphate + L-Tyrosine => 4-Hydroxy-benzyl alcohol + 4-Methyl-5-(2-phosphoethyl)-thiazole + L-Alanine + AMP + CO2 + H2O + H+ + Diphosphate  (cytosol)
   Genes: CLOINNGCF_903181455_06970 or CLOINNGCF_903181455_07125 or CLOINNGCF_903181455_13145 or CLOINNGCF_903181455_19325

18. Thiamine-phosphate diphosphorylase (TMPPP), EC 2.5.1.3
   2-Methyl-4-amino-5-hydroxymethylpyrimidine diphosphate + 4-Methyl-5-(2-phosphoethyl)-thiazole + H+ => Diphosphate + Thiamin monophosphate  (cytosol)
   Genes: CLOINNGCF_903181455_06690

19. Thiamine-phosphate kinase (TMPK), EC 2.7.4.16
   ATP + Thiamin monophosphate => ADP + Thiamine diphosphate  (cytosol)

20. Acidphosphatase (THMDP), EC 3.1.3.2
   2 H2O + Thiamine diphosphate => H+ + 2 Phosphate + Thiamin  (cytosol)
   Genes: CLOINNGCF_903181455_09245

21. Dihydrofolate synthase (DHFS), EC 6.3.2.12, 6.3.2.17
   ATP + Dihydropteroate + L-Glutamate => ADP + 7,8-Dihydrofolate + H+ + Phosphate  (cytosol)
   Genes: CLOINNGCF_903181455_04850

22. Dihydrofolate reductase (DHFR), EC 1.5.1.3
   7,8-Dihydrofolate + H+ + NADPH <=> NADP+ + 5,6,7,8-Tetrahydrofolate  (cytosol)
   Genes: CLOINNGCF_903181455_02555 or CLOINNGCF_903181455_07450 or CLOINNGCF_903181455_12775

23. Glutamyl-tRNA synthetase (GLUTRS), EC 6.1.1.17, 6.1.1.24
   ATP + L-Glutamate + TRNA (Glu) => AMP + L-Glutamyl-tRNA(Glu) + Diphosphate  (cytosol)
   Genes: CLOINNGCF_903181455_01180

24. Glutamyl-tRNA reductase (GLUTRR), EC 1.2.1.70
   L-Glutamyl-tRNA(Glu) + H+ + NADPH => L-Glutamate 1-semialdehyde + NADP+ + TRNA (Glu)  (cytosol)
   Genes: CLOINNGCF_903181455_13455

25. Glutamate-1-semialdehyde aminotransferase (G1SAT), EC 5.4.3.8
   L-Glutamate 1-semialdehyde <=> 5-Amino-4-oxopentanoate  (cytosol)
   Genes: CLOINNGCF_903181455_13435

26. Porphobilinogen synthase (PPBNGS), EC 4.2.1.24
   2 5-Amino-4-oxopentanoate => 2 H2O + H+ + Porphobilinogen  (cytosol)
   Genes: CLOINNGCF_903181455_13440

27. O-Phospho-4-hydroxy-L-threonine:2-oxoglutarate aminotransferase (OHPBAT), EC 2.6.1.52
   L-Glutamate + 2-Oxo-3-hydroxy-4-phosphobutanoate <=> 2-Oxoglutarate + O-Phospho-4-hydroxy-L-threonine  (cytosol)
   Genes: CLOINNGCF_903181455_01020

28. 4-Hydroxy-L-threonine synthase (4HTHRS), EC 4.2.3.1
   H2O + O-Phospho-4-hydroxy-L-threonine => 4-Hydroxy-L-threonine + Phosphate  (cytosol)
   Genes: CLOINNGCF_903181455_01900

29. 4-Hydroxy-L-threonine kinase (4HTHRK), EC 2.7.1
   4-Hydroxy-L-threonine + ATP => ADP + H+ + O-Phospho-4-hydroxy-L-threonine  (cytosol)

30. S-adenosylmethione:2-demthylmenaquinole methyltransferase (menaquinone 8) (AMMQLT8), EC 2.1.1.163
   2-Demethylmenaquinol 8 + S-Adenosyl-L-methionine => S-Adenosyl-L-homocysteine + H+ + Menaquinol 8  (cytosol)
   Genes: CLOINNGCF_903181455_19345

31. L-aspartate oxidase (ASPO5), EC 1.5.99
   L-Aspartate + Fumarate => H+ + Iminoaspartate + Succinate  (cytosol)
   Genes: CLOINNGCF_903181455_06315

32. Quinolinate synthase (QULNS), EC 2.5.1.72
   Dihydroxyacetone phosphate + Iminoaspartate => 2 H2O + Phosphate + Quinolinate  (cytosol)
   Genes: CLOINNGCF_903181455_06320

33. Nicotinate-nucleotide diphosphorylase (carboxylating) (NNDPR), EC 2.4.2.19
   2 H+ + 5-Phospho-alpha-D-ribose 1-diphosphate + Quinolinate => CO2 + Nicotinate D-ribonucleotide + Diphosphate  (cytosol)
   Genes: CLOINNGCF_903181455_06310

34. 3,4-Dihydroxy-2-butanone-4-phosphate synthase (DB4PS), EC 4.1.99.12
   D-Ribulose 5-phosphate => 3,4-dihydroxy-2-butanone 4-phosphate + Formate  (cytosol)
   Genes: CLOINNGCF_903181455_18020

35. Riboflavin synthase (RBFSa), EC 2.5.1.78, 2.5.1.9
   4-(1-D-Ribitylamino)-5-aminouracil + 3,4-dihydroxy-2-butanone 4-phosphate => 6,7-Dimethyl-8-(1-D-ribityl)lumazine + 2 H2O + Phosphate  (cytosol)
   Genes: CLOINNGCF_903181455_18015 or CLOINNGCF_903181455_18025

36. Riboflavin synthase (RBFSb), EC 2.5.1.9
   2 6,7-Dimethyl-8-(1-D-ribityl)lumazine => 4-(1-D-Ribitylamino)-5-aminouracil + Riboflavin C17H20N4O6  (cytosol)
   Genes: CLOINNGCF_903181455_18025

37. Riboflavin kinase (RBFK), EC 2.7.1.26
   ATP + Riboflavin C17H20N4O6 => ADP + FMN C17H19N4O9P + H+  (cytosol)
   Genes: CLOINNGCF_903181455_12545

38. FMN adenylyltransferase (FMNAT), EC 2.7.7.2
   ATP + FMN C17H19N4O9P + H+ => FAD + Diphosphate  (cytosol)
   Genes: CLOINNGCF_903181455_12545

39. FMN reductase (FMNRx2), EC 1.5.1.-, 1.5.1.38, 1.5.1.39
   FMN C17H19N4O9P + H+ + NADPH => Reduced FMN + NADP+  (cytosol)
   Genes: CLOINNGCF_903181455_09765 or CLOINNGCF_903181455_10885

40. Erythrose 4-phosphate dehydrogenase (E4PD), EC 1.2.1.72
   D-Erythrose 4-phosphate + H2O + NAD+ <=> 4-Phospho-D-erythronate + 2 H+ + NADH  (cytosol)

41. Erythronate 4-phosphate (4per) dehydrogenase (PERD), EC 1.1.1.290
   4-Phospho-D-erythronate + NAD+ <=> H+ + NADH + 2-Oxo-3-hydroxy-4-phosphobutanoate  (cytosol)
   Genes: CLOINNGCF_903181455_19835

42. GDP diphosphokinase (GDPDPK), EC 2.7.6.5
   ATP + GDP => AMP + H+ + Guanosine 3',5'-bis(diphosphate)  (cytosol)
   Genes: CLOINNGCF_903181455_11820

43. Guanosine-3',5'-bis(diphosphate) 3'-diphosphatase (PPGPPDP), EC 3.1.7.2
   H2O + Guanosine 3',5'-bis(diphosphate) => GDP + Diphosphate  (cytosol)
   Genes: CLOINNGCF_903181455_11820

44. GTP cyclohydrolase I (GTPCI), EC 3.5.4.16
   GTP + H2O => 2-Amino-4-hydroxy-6-(erythro-1,2,3-trihydroxypropyl)dihydropteridine triphosphate + Formate + H+  (cytosol)

45. Dihydroneopterin triphosphate pyrophosphatase (DNTPPA), EC 3.6.1.67
   2-Amino-4-hydroxy-6-(erythro-1,2,3-trihydroxypropyl)dihydropteridine triphosphate + H2O => Dihydroneopterin monophosphate + H+ + Diphosphate  (cytosol)
   Genes: CLOINNGCF_903181455_04795 or CLOINNGCF_903181455_18210

46. Dihydroneopterin monophosphate dephosphorylase (DNMPPA), EC 3.6.1.-
   Dihydroneopterin monophosphate + H2O => Dihydroneopterin + Phosphate  (cytosol)
   Genes: CLOINNGCF_903181455_04795 or CLOINNGCF_903181455_18210

47. GTP cyclohydrolase II (25drapp) (GTPCII2), EC 3.5.4.25
   GTP + 3 H2O => 2,5-Diamino-6-(ribosylamino)-4-(3H)-pyrimidinone 5'-phosphate + Formate + 2 H+ + Diphosphate  (cytosol)
   Genes: CLOINNGCF_903181455_18020

48. Diaminohydroxyphosphoribosylaminopryrimidine deaminase (25drapp) (DHPPDA2), EC 3.5.4.26
   2,5-Diamino-6-(ribosylamino)-4-(3H)-pyrimidinone 5'-phosphate + H2O + H+ => 5-Amino-6-(5'-phosphoribosylamino)uracil + Ammonium  (cytosol)
   Genes: CLOINNGCF_903181455_15815

49. 5-amino-6-(5-phosphoribosylamino)uracil reductase (APRAUR), EC 1.1.1.193
   5-Amino-6-(5'-phosphoribosylamino)uracil + H+ + NADPH => 5-Amino-6-(5'-phosphoribitylamino)uracil + NADP+  (cytosol)
   Genes: CLOINNGCF_903181455_15815 or CLOINNGCF_903181455_18010

50. Pyrimidine phosphatase (PMDPHT), EC 3.1.3.-, 3.1.3.104
   5-Amino-6-(5'-phosphoribitylamino)uracil + H2O => 4-(1-D-Ribitylamino)-5-aminouracil + Phosphate  (cytosol)
   Genes: CLOINNGCF_903181455_02105

51. GTP diphosphokinase (GTPDPK), EC 2.7.6.5
   ATP + GTP => AMP + Guanosine 3'-diphosphate 5'-triphosphate + H+  (cytosol)
   Genes: CLOINNGCF_903181455_11820 or CLOINNGCF_903181455_12540

52. Guanosine-5'-triphosphate,3'-diphosphate diphosphatase (GTPDPDP), EC 3.6.1.11, 3.6.1.40
   Guanosine 3'-diphosphate 5'-triphosphate + H2O => H+ + Phosphate + Guanosine 3',5'-bis(diphosphate)  (cytosol)

53. Hydroxyethylthiazole kinase (HETZK), EC 2.7.1.50
   4-Methyl-5-(2-hydroxyethyl)-thiazole + ATP => 4-Methyl-5-(2-phosphoethyl)-thiazole + ADP + H+  (cytosol)
   Genes: CLOINNGCF_903181455_06695 or CLOINNGCF_903181455_07125

54. Hydroxymethylpyrimidine kinase (ATP) (HMPK1), EC 2.7.1.49
   4-Amino-5-hydroxymethyl-2-methylpyrimidine + ATP => 4-Amino-2-methyl-5-phosphomethylpyrimidine + ADP + H+  (cytosol)
   Genes: CLOINNGCF_903181455_17845

55. Phosphomethylpyrimidine kinase (PMPK), EC 2.7.4.7
   4-Amino-2-methyl-5-phosphomethylpyrimidine + ATP => 2-Methyl-4-amino-5-hydroxymethylpyrimidine diphosphate + ADP  (cytosol)
   Genes: CLOINNGCF_903181455_00730 or CLOINNGCF_903181455_17845

56. 2-Methyl-4-amino-5-hydroxymethylpyrimidine diphosphatase (2MAHMP)
   2-Methyl-4-amino-5-hydroxymethylpyrimidine diphosphate + H2O => 4-Amino-2-methyl-5-phosphomethylpyrimidine + H+ + Phosphate  (cytosol)
   Genes: CLOINNGCF_903181455_02110 or CLOINNGCF_903181455_04450

57. Isochorismate synthase (ICHORS), EC 5.4.4.2
   Chorismate <=> Isochorismate  (cytosol)

58. Isochorismatase (ICHORT), EC 3.3.2.1
   H2O + Isochorismate => 2,3-Dihydro-2,3-dihydroxybenzoate + Pyruvate  (cytosol)
   Genes: CLOINNGCF_903181455_02020 or CLOINNGCF_903181455_14660 or CLOINNGCF_903181455_15195

59. 2,3-dihydro-2,3-dihydroxybenzoate dehydrogenase (DHBD), EC 1.3.1.28
   2,3-Dihydro-2,3-dihydroxybenzoate + NAD+ <=> 2,3-Dihydroxybenzoate + H+ + NADH  (cytosol)
   Genes: CLOINNGCF_903181455_00325

60. L threonine kinase (LTHRK), EC 2.7.1.177
   ATP + L-Threonine => ADP + H+ + L-Threonine O-3-phosphate  (cytosol)
   Genes: CLOINNGCF_903181455_15415 or CLOINNGCF_903181455_15535

61. 3-methyl-2-oxobutanoate hydroxymethyltransferase (MOHMT), EC 2.1.2.11
   3-Methyl-2-oxobutanoate + H2O + 5,10-Methylenetetrahydrofolate => 2-Dehydropantoate + 5,6,7,8-Tetrahydrofolate  (cytosol)

62. 2-dehydropantoate 2-reductase (DPR), EC 1.1.1.169
   2-Dehydropantoate + H+ + NADPH => NADP+ + (R)-Pantoate  (cytosol)
   Genes: CLOINNGCF_903181455_08470 or CLOINNGCF_903181455_14165

63. Pantothenate synthase (PANTS), EC 6.3.2.1
   Beta-Alanine + ATP + (R)-Pantoate => AMP + H+ + (R)-Pantothenate + Diphosphate  (cytosol)

64. Pantothenate kinase (PNTK), EC 2.7.1.33
   ATP + (R)-Pantothenate => D-4'-Phosphopantothenate + ADP + H+  (cytosol)
   Genes: CLOINNGCF_903181455_00415 or CLOINNGCF_903181455_07745

65. Phosphopantothenate-cysteine ligase (PPNCL2), EC 6.3.2.5
   D-4'-Phosphopantothenate + CTP + L-Cysteine => N-((R)-4-Phosphopantothenoyl)-L-cysteine + CMP + H+ + Diphosphate  (cytosol)
   Genes: CLOINNGCF_903181455_00410

66. Phosphopantothenoylcysteine decarboxylase (PPCDC), EC 4.1.1.36
   N-((R)-4-Phosphopantothenoyl)-L-cysteine + H+ => CO2 + Pantetheine 4'-phosphate  (cytosol)
   Genes: CLOINNGCF_903181455_00410

67. Pantetheine-phosphate adenylyltransferase (PTPATi), EC 2.7.7.3
   ATP + H+ + Pantetheine 4'-phosphate => Dephospho-CoA + Diphosphate  (cytosol)
   Genes: CLOINNGCF_903181455_13550

68. Dephospho-CoA kinase (DPCOAK), EC 2.7.1.24
   ATP + Dephospho-CoA => ADP + CoA + H+  (cytosol)
   Genes: CLOINNGCF_903181455_14485

69. NAD diphosphatase (NADDP), EC 3.6.1.22, 3.6.1.9
   H2O + NAD+ => AMP + 2 H+ + NMN  (cytosol)
   Genes: CLOINNGCF_903181455_05250

70. Nicotinamide-nucleotide adenylyltransferase (NMNAT), EC 2.7.7.1, 2.7.7.18
   ATP + H+ + NMN => NAD+ + Diphosphate  (cytosol)
   Genes: CLOINNGCF_903181455_13300

71. NAD kinase (NADK), EC 2.7.1.23
   ATP + NAD+ => ADP + H+ + NADP+  (cytosol)
   Genes: CLOINNGCF_903181455_06995

72. NAD synthase (nh3) (NADS1), EC 6.3.1.5, 6.3.5.1
   ATP + Deamino-NAD+ + Ammonium => AMP + H+ + NAD+ + Diphosphate  (cytosol)
   Genes: CLOINNGCF_903181455_15845

73. Nicotinamidase (NNAM), EC 3.5.1.19
   H2O + Nicotinamide => Nicotinate + Ammonium  (cytosol)

74. Naphthoate synthase (NPHS), EC 4.1.3.36
   O-Succinylbenzoyl-CoA => CoA + 1,4-Dihydroxy-2-naphthoate  (cytosol)
   Genes: CLOINNGCF_903181455_11395

75. Pyridoxal 5-phosphate phosphatase (PYDXPP), EC 3.1.3.74
   H2O + Pyridoxal 5'-phosphate => Phosphate + Pyridoxal  (cytosol)
   Genes: CLOINNGCF_903181455_04450 or CLOINNGCF_903181455_14330 or CLOINNGCF_903181455_18555

76. Uroporphyrinogen-III synthase (UPP3S), EC 4.2.1.75
   Hydroxymethylbilane => H2O + Uroporphyrinogen III  (cytosol)
   Genes: CLOINNGCF_903181455_13445

77. Uroporphyrinogen methyltransferase (UPP3MT), EC 2.1.1.107
   2 S-Adenosyl-L-methionine + Uroporphyrinogen III => 2 S-Adenosyl-L-homocysteine + Dihydrosirohydrochlorin + H+  (cytosol)
   Genes: CLOINNGCF_903181455_13430 or CLOINNGCF_903181455_13445

78. Sirohydrochlorin dehydrogenase (NAD) (SHCHD2), EC 1.3.1.76
   Dihydrosirohydrochlorin + NAD+ => H+ + NADH + Sirohydrochlorin  (cytosol)
   Genes: CLOINNGCF_903181455_13430

79. Sirohydrochlorin ferrochelatase (SHCHF), EC 4.99.1.4
   Fe2+ + Sirohydrochlorin => 3 H+ + Siroheme  (cytosol)
   Genes: CLOINNGCF_903181455_13430

80. Uroporphyrinogen decarboxylase (uroporphyrinogen III) (UPPDC1), EC 4.1.1.37
   4 H+ + Uroporphyrinogen III => 4 CO2 + Coproporphyrinogen III  (cytosol)
   Genes: CLOINNGCF_903181455_05045

81. Coproporphyrinogen oxidase (O2 required) (CPPPGO), EC 1.3.3.3
   Coproporphyrinogen III + 2 H+ + O2 => 2 CO2 + 2 H2O + Protoporphyrinogen IX  (cytosol)
   Genes: CLOINNGCF_903181455_12900

82. Protoporphyrinogen oxidase (aerobic) (PPPGO), EC 1.3.3.4
   1.5 O2 + Protoporphyrinogen IX => 3 H2O + Protoporphyrin  (cytosol)
   Genes: CLOINNGCF_903181455_08810 or CLOINNGCF_903181455_09780

83. Ferrochelatase (FCLT), EC 4.99.1.1
   Fe2+ + Protoporphyrin => 2 H+ + Protoheme  (cytosol)

84. Protoporphyrinogen oxidase (anaerobic) (PPPGO3), EC 1.3.3.4
   3 Fumarate + Protoporphyrinogen IX => Protoporphyrin + 3 Succinate  (cytosol)
   Genes: CLOINNGCF_903181455_09780